A KEGG organism pathway
Organism: Cedecea neteri ND14a (Prokaryotes > Bacteria > Enterobacteria > Cedecea) (part 4 of 10)
Projected from a reference pathway through KEGG orthologs, so not all of it need apply to this organism.

Reaction sequence 36:
3) gamma-Glutamyl-gamma-aminobutyraldehyde <=> 4-(L-gamma-Glutamylamino)butanoate. gamma-Glutamyl-gamma-aminobutyraldehyde + NAD+ + H2O <=> 4-(L-gamma-Glutamylamino)butanoate + NADH + H+ (R07417, EC 1.2.1.99). Catalysed by 4-(gamma-glutamylamino)butanal dehydrogenase: LH86_18990. Alternatively: gamma-Glutamyl-gamma-aminobutyraldehyde + NADP+ + H2O <=> 4-(L-gamma-Glutamylamino)butanoate + NADPH + H+ (R07418, EC 1.2.1.99). Catalysed by 4-(gamma-glutamylamino)butanal dehydrogenase: LH86_18990.
4) 4-(L-gamma-Glutamylamino)butanoate <=> 4-Aminobutanoate. 4-(L-gamma-Glutamylamino)butanoate + H2O <=> 4-Aminobutanoate + L-Glutamate (R07419, EC 3.5.1.94). Catalysed by gamma-glutamyl-gamma-aminobutyrate hydrolase: LH86_18980.

Reaction sequence 37:
1) Sedoheptulose 7-phosphate <=> D-glycero-beta-D-manno-Heptose 7-phosphate (R05645, EC 5.3.1.28). Catalysed by D-sedoheptulose 7-phosphate isomerase: gmhA (LH86_09640).
2) D-glycero-beta-D-manno-Heptose 7-phosphate <=> D-glycero-beta-D-manno-Heptose 1,7-bisphosphate. ATP + D-glycero-beta-D-manno-Heptose 7-phosphate <=> ADP + D-glycero-beta-D-manno-Heptose 1,7-bisphosphate (R05646, EC 2.7.1.167). Catalysed by D-beta-D-heptose 7-phosphate kinase / D-beta-D-heptose 1-phosphate adenosyltransferase: LH86_08405.
3) D-glycero-beta-D-manno-Heptose 1,7-bisphosphate <=> D-glycero-beta-D-manno-Heptose 1-phosphate. D-glycero-beta-D-manno-Heptose 1,7-bisphosphate + H2O <=> D-glycero-beta-D-manno-Heptose 1-phosphate + Orthophosphate (R05647, EC 3.1.3.82). Catalysed by D-glycero-D-manno-heptose 1,7-bisphosphate phosphatase: LH86_09485.
4) D-glycero-beta-D-manno-Heptose 1-phosphate <=> ADP-D-glycero-beta-D-manno-heptose. ATP + D-glycero-beta-D-manno-Heptose 1-phosphate <=> Diphosphate + ADP-D-glycero-beta-D-manno-heptose (R05644, EC 2.7.7.70). Catalysed by D-beta-D-heptose 7-phosphate kinase / D-beta-D-heptose 1-phosphate adenosyltransferase: LH86_08405.
5) ADP-D-glycero-beta-D-manno-heptose <=> ADP-L-glycero-beta-D-manno-heptose (R05176, EC 5.1.3.20). Catalysed by ADP-L-glycero-D-manno-heptose 6-epimerase: rfaD (LH86_05555).

Reaction sequence 38:
1) L-Histidine <=> Urocanate. L-Histidine <=> Urocanate + Ammonia (R01168, EC 4.3.1.3). Catalysed by histidine ammonia-lyase: LH86_13730, LH86_17520.
2) Urocanate <=> 4-Imidazolone-5-propanoate. 4-Imidazolone-5-propanoate <=> Urocanate + H2O (R02914, EC 4.2.1.49). Catalysed by urocanate hydratase: LH86_17545.
3) 4-Imidazolone-5-propanoate <=> N-Formimino-L-glutamate. 4-Imidazolone-5-propanoate + H2O <=> N-Formimino-L-glutamate (R02288, EC 3.5.2.7). Catalysed by imidazolonepropionase: LH86_17550.
4) N-Formimino-L-glutamate <=> N-Formyl-L-glutamate. N-Formimino-L-glutamate + H2O <=> N-Formyl-L-glutamate + Ammonia (R02286, EC 3.5.3.13). Catalysed by formimidoylglutamate deiminase: LH86_17490.
5) N-Formyl-L-glutamate <=> L-Glutamate. N-Formyl-L-glutamate + H2O <=> Formate + L-Glutamate (R00525, EC 3.5.1.68). Catalysed by N-formylglutamate deformylase: LH86_17555.

Reaction sequence 39:
1) L-Aspartate <=> Iminoaspartate. L-Aspartate + Oxygen <=> Iminoaspartate + Hydrogen peroxide (R00481, EC 1.4.3.16). Catalysed by L-aspartate oxidase: LH86_00235.
2) Iminoaspartate <=> Quinolinate. Quinolinate + 2 H2O + Orthophosphate <=> Iminoaspartate + Glycerone phosphate (R04292, EC 2.5.1.72). Catalysed by quinolinate synthase: LH86_11210.
3) Quinolinate <=> Nicotinate D-ribonucleotide. Nicotinate D-ribonucleotide + Diphosphate + CO2 <=> Quinolinate + 5-Phospho-alpha-D-ribose 1-diphosphate (R03348, EC 2.4.2.19). Catalysed by nicotinate-nucleotide pyrophosphorylase (carboxylating): LH86_09090.
4) Nicotinate D-ribonucleotide <=> Deamino-NAD+. ATP + Nicotinate D-ribonucleotide <=> Diphosphate + Deamino-NAD+ (R03005, EC 2.7.7.1, 2.7.7.18). Catalysed by nicotinate-nucleotide adenylyltransferase: LH86_10840; HTH-type transcriptional regulator, transcriptional repressor of NAD biosynthesis genes: LH86_08605.
5) Deamino-NAD+ <=> NAD+. ATP + Deamino-NAD+ + Ammonia <=> AMP + Diphosphate + NAD+ (R00189, EC 6.3.1.5). Catalysed by NAD+ synthase: nadE (LH86_13745).

Reaction sequence 40:
1) L-Valine <=> 3-Methyl-2-oxobutanoic acid. Reaction R01214 (LH86_05880), as in step 5 of reaction sequence 7.
2) 3-Methyl-2-oxobutanoic acid <=> 2-Dehydropantoate. 5,10-Methylenetetrahydrofolate + 3-Methyl-2-oxobutanoic acid + H2O <=> Tetrahydrofolate + 2-Dehydropantoate (R01226, EC 2.1.2.11). Catalysed by 3-methyl-2-oxobutanoate hydroxymethyltransferase: panB (LH86_09200).
3) 2-Dehydropantoate <=> (R)-Pantoate. (R)-Pantoate + NADP+ <=> 2-Dehydropantoate + NADPH + H+ (R02472, EC 1.1.1.169). Catalysed by 2-dehydropantoate 2-reductase: LH86_00585, LH86_10265.
4) New starting compound: L-Aspartate <=> beta-Alanine. L-Aspartate <=> beta-Alanine + CO2 (R00489, EC 4.1.1.11). Catalysed by aspartate 1-decarboxylase: LH86_09190.
5) (R)-Pantoate + beta-Alanine <=> Pantothenate. ATP + (R)-Pantoate + beta-Alanine <=> AMP + Diphosphate + Pantothenate (R02473, EC 6.3.2.1). Catalysed by pantoate--beta-alanine ligase: panC (LH86_09195).

Reaction sequence 41:
1) Pantothenate <=> D-4'-Phosphopantothenate. ATP + Pantothenate <=> ADP + D-4'-Phosphopantothenate (R03018, EC 2.7.1.33). Catalysed by type I pantothenate kinase: LH86_06275.
2) D-4'-Phosphopantothenate <=> (R)-4'-Phosphopantothenoyl-L-cysteine. CTP + D-4'-Phosphopantothenate + L-Cysteine <=> CMP + Diphosphate + (R)-4'-Phosphopantothenoyl-L-cysteine (R04231, EC 6.3.2.5). Catalysed by phosphopantothenoylcysteine decarboxylase / phosphopantothenate---cysteine ligase: LH86_05475.
3) (R)-4'-Phosphopantothenoyl-L-cysteine <=> Pantetheine 4'-phosphate. (R)-4'-Phosphopantothenoyl-L-cysteine <=> Pantetheine 4'-phosphate + CO2 (R03269, EC 4.1.1.36). Catalysed by phosphopantothenoylcysteine decarboxylase / phosphopantothenate---cysteine ligase: LH86_05475.
4) Pantetheine 4'-phosphate <=> Dephospho-CoA. ATP + Pantetheine 4'-phosphate <=> Diphosphate + Dephospho-CoA (R03035, EC 2.7.7.3). Catalysed by pantetheine-phosphate adenylyltransferase: coaD (LH86_05505).
5) Dephospho-CoA <=> CoA. ATP + Dephospho-CoA <=> ADP + CoA (R00130, EC 2.7.1.24). Catalysed by dephospho-CoA kinase: coaE (LH86_09065).

Reaction sequence 42:
1) Pimeloyl-[acyl-carrier protein] <=> 8-Amino-7-oxononanoate. Pimeloyl-[acyl-carrier protein] + L-Alanine <=> 8-Amino-7-oxononanoate + Acyl-carrier protein + CO2 (R10124, EC 2.3.1.47). Catalysed by 8-amino-7-oxononanoate synthase: LH86_11320.
2) New starting compound: Pimeloyl-CoA <=> 8-Amino-7-oxononanoate. Pimeloyl-CoA + L-Alanine <=> 8-Amino-7-oxononanoate + CoA + CO2 (R03210, EC 2.3.1.47). Catalysed by 8-amino-7-oxononanoate synthase: LH86_11320.
3) 8-Amino-7-oxononanoate <=> 7,8-Diaminononanoate. S-Adenosyl-L-methionine + 8-Amino-7-oxononanoate <=> S-Adenosyl-4-methylthio-2-oxobutanoate + 7,8-Diaminononanoate (R03231, EC 2.6.1.62). Catalysed by adenosylmethionine---8-amino-7-oxononanoate aminotransferase: LH86_11310.
4) 7,8-Diaminononanoate <=> Dethiobiotin. ATP + 7,8-Diaminononanoate + CO2 <=> ADP + Orthophosphate + Dethiobiotin (R03182, EC 6.3.3.3). Catalysed by dethiobiotin synthetase: bioD (LH86_11330), LH86_14880.
5) Dethiobiotin <=> Biotin. Dethiobiotin + Sulfur donor + 2 S-Adenosyl-L-methionine + 2 e- + 2 H+ <=> Biotin + 2 L-Methionine + 2 5'-Deoxyadenosine (R01078, EC 2.8.1.6). Catalysed by biotin synthase: LH86_11315.

Reaction sequence 43:
1) D-Galactonate <=> 2-Dehydro-3-deoxy-D-galactonate. D-Galactonate <=> 2-Dehydro-3-deoxy-D-galactonate + H2O (R03033, EC 4.2.1.6). Catalysed by galactonate dehydratase: LH86_04595.
2) 2-Dehydro-3-deoxy-D-galactonate <=> 2-Dehydro-3-deoxy-6-phospho-D-galactonate. ATP + 2-Dehydro-3-deoxy-D-galactonate <=> ADP + 2-Dehydro-3-deoxy-6-phospho-D-galactonate (R03387, EC 2.7.1.58). Catalysed by 2-dehydro-3-deoxygalactonokinase: LH86_04605.
3) 2-Dehydro-3-deoxy-6-phospho-D-galactonate <=> D-Glyceraldehyde 3-phosphate. 2-Dehydro-3-deoxy-6-phospho-D-galactonate <=> Pyruvate + D-Glyceraldehyde 3-phosphate (R01064, EC 4.1.2.21). Catalysed by 2-dehydro-3-deoxyphosphogalactonate aldolase: LH86_04600.
4) D-Glyceraldehyde 3-phosphate <=> 3-Phospho-D-glyceroyl phosphate. Reaction R01061 (LH86_13580, LH86_17565), as in step 6 of reaction sequence 11.
5) 3-Phospho-D-glyceroyl phosphate <=> 3-Phospho-D-glycerate. Reaction R01512 (LH86_01795), as in step 7 of reaction sequence 11.

Reaction sequence 44:
1) L-Arginine <=> N2-Succinyl-L-arginine. Succinyl-CoA + L-Arginine <=> CoA + N2-Succinyl-L-arginine (R00832, EC 2.3.1.109). Catalysed by arginine N-succinyltransferase: LH86_13700.
2) N2-Succinyl-L-arginine <=> N2-Succinyl-L-ornithine. N2-Succinyl-L-arginine + 2 H2O <=> N2-Succinyl-L-ornithine + CO2 + 2 Ammonia (R04189, EC 3.5.3.23). Catalysed by succinylarginine dihydrolase: LH86_13710.
3) N2-Succinyl-L-ornithine <=> N-Succinyl-L-glutamate 5-semialdehyde. N2-Succinyl-L-ornithine + 2-Oxoglutarate <=> N-Succinyl-L-glutamate 5-semialdehyde + L-Glutamate (R04217, EC 2.6.1.81). Catalysed by succinylornithine aminotransferase: LH86_13695.
4) N-Succinyl-L-glutamate 5-semialdehyde <=> N-Succinyl-L-glutamate. N-Succinyl-L-glutamate 5-semialdehyde + NAD+ + H2O <=> N-Succinyl-L-glutamate + NADH + H+ (R05049, EC 1.2.1.71). Catalysed by succinylglutamic semialdehyde dehydrogenase: astD (LH86_13705).
5) N-Succinyl-L-glutamate <=> L-Glutamate. N-Succinyl-L-glutamate + H2O <=> L-Glutamate + Succinate (R00411, EC 3.5.1.96). Catalysed by succinylglutamate desuccinylase: LH86_13715.

Reaction sequence 45:
1) GTP <=> (8S)-3',8-Cyclo-7,8-dihydroguanosine 5'-triphosphate. GTP + S-Adenosyl-L-methionine + Reduced acceptor <=> (8S)-3',8-Cyclo-7,8-dihydroguanosine 5'-triphosphate + 5'-Deoxyadenosine + L-Methionine + Acceptor (R09394, EC 4.1.99.22). Catalysed by GTP 3',8-cyclase: moaA (LH86_11360).
2) (8S)-3',8-Cyclo-7,8-dihydroguanosine 5'-triphosphate <=> Precursor Z. (8S)-3',8-Cyclo-7,8-dihydroguanosine 5'-triphosphate + H2O <=> Precursor Z + Diphosphate (R11372, EC 4.6.1.17). Catalysed by cyclic pyranopterin monophosphate synthase: moaC (LH86_11370).
3) Precursor Z <=> Molybdopterin. Precursor Z + 2 Thiocarboxy-[sulfur-carrier protein] <=> Molybdopterin + 2 Sulfur-carrier protein (R09395, EC 2.8.1.12). Catalysed by molybdopterin synthase catalytic subunit: moaE (LH86_11380).
4) Molybdopterin <=> Adenylated molybdopterin. ATP + Molybdopterin <=> Diphosphate + Adenylated molybdopterin (R09726, EC 2.7.7.75). Catalysed by molybdopterin adenylyltransferase: LH86_11365; molybdopterin adenylyltransferase: mogA (LH86_08720).
5) Adenylated molybdopterin <=> Molybdoenzyme molybdenum cofactor. Adenylated molybdopterin + Molybdate <=> Molybdoenzyme molybdenum cofactor + AMP + H2O (R09735, EC 2.10.1.1). Catalysed by molybdopterin molybdotransferase: LH86_19680.

Reaction sequence 46:
1) D-Fructose 6-phosphate <=> D-Mannose 6-phosphate. D-Mannose 6-phosphate <=> D-Fructose 6-phosphate (R00772, EC 5.3.1.8). Catalysed by mannose-6-phosphate isomerase: LH86_14360.
2) D-Mannose 6-phosphate <=> D-Mannose 1-phosphate (R01818, EC 5.4.2.8). Catalysed by phosphomannomutase: LH86_19285.
3) D-Mannose 1-phosphate <=> GDP-mannose. GTP + D-Mannose 1-phosphate <=> Diphosphate + GDP-mannose (R00885, EC 2.7.7.13). Catalysed by mannose-1-phosphate guanylyltransferase: cpsB (LH86_19290).
4) GDP-mannose <=> GDP-4-dehydro-6-deoxy-D-mannose. GDP-mannose <=> GDP-4-dehydro-6-deoxy-D-mannose + H2O (R00888, EC 4.2.1.47). Catalysed by GDPmannose 4,6-dehydratase: LH86_19310.
5) GDP-4-dehydro-6-deoxy-D-mannose <=> GDP-4-amino-4,6-dideoxy-alpha-D-mannose. GDP-4-amino-4,6-dideoxy-alpha-D-mannose + 2-Oxoglutarate <=> GDP-4-dehydro-6-deoxy-D-mannose + L-Glutamate (R10460, EC 2.6.1.102). Catalysed by perosamine synthetase: LH86_19220, LH86_19225.

Reaction sequence 47:
1) L-Methionine <=> S-Adenosyl-L-methionine. Orthophosphate + Diphosphate + S-Adenosyl-L-methionine <=> ATP + L-Methionine + H2O (R00177, EC 2.5.1.6). Catalysed by S-adenosylmethionine synthetase: LH86_01860.
2) S-Adenosyl-L-methionine <=> S-Adenosyl-L-homocysteine. S-Adenosyl-L-methionine + DNA cytosine <=> S-Adenosyl-L-homocysteine + 5-Methylcytosine in DNA (R04858, EC 2.1.1.37). Catalysed by DNA (cytosine-5)-methyltransferase 1: LH86_18630.
3) S-Adenosyl-L-homocysteine <=> L-Homocysteine. S-Adenosyl-L-homocysteine + H2O <=> Adenosine + L-Homocysteine (R00192, EC 3.13.2.1). Catalysed by adenosylhomocysteinase: LH86_08035.
4) L-Serine + L-Homocysteine <=> L-Cystathionine. L-Serine + L-Homocysteine <=> L-Cystathionine + H2O (R01290, EC 4.2.1.22). Catalysed by cystathionine beta-synthase: LH86_15775.

Reaction sequence 48:
1) IMP <=> N6-(1,2-Dicarboxyethyl)-AMP. GTP + IMP + L-Aspartate <=> GDP + Orthophosphate + N6-(1,2-Dicarboxyethyl)-AMP (R01135, EC 6.3.4.4). Catalysed by adenylosuccinate synthase: LH86_07570.
2) N6-(1,2-Dicarboxyethyl)-AMP <=> AMP. N6-(1,2-Dicarboxyethyl)-AMP <=> Fumarate + AMP (R01083, EC 4.3.2.2). Catalysed by adenylosuccinate lyase: LH86_13305.
3) AMP <=> ADP. ATP + AMP <=> 2 ADP (R00127, EC 2.7.4.3). Catalysed by adenylate kinase: adk (LH86_21250).
4) ADP <=> ATP. ATP + NDP <=> ADP + Nucleoside triphosphate (R00331, EC 2.7.4.6). Catalysed by nucleoside-diphosphate kinase: LH86_21700.

Reaction sequence 49:
1) D-Ribulose 5-phosphate <=> D-Arabinose 5-phosphate. D-Arabinose 5-phosphate <=> D-Ribulose 5-phosphate (R01530, EC 5.3.1.13). Catalysed by arabinose-5-phosphate isomerase: LH86_02895.
2) D-Arabinose 5-phosphate <=> 3-Deoxy-D-manno-octulosonate 8-phosphate. 3-Deoxy-D-manno-octulosonate 8-phosphate + Orthophosphate <=> Phosphoenolpyruvate + D-Arabinose 5-phosphate + H2O (R03254, EC 2.5.1.55). Catalysed by 2-dehydro-3-deoxyphosphooctonate aldolase (KDO 8-P synthase): LH86_17380.
3) 3-Deoxy-D-manno-octulosonate 8-phosphate <=> 3-Deoxy-D-manno-octulosonate. 3-Deoxy-D-manno-octulosonate 8-phosphate + H2O <=> 3-Deoxy-D-manno-octulosonate + Orthophosphate (R03350, EC 3.1.3.45). Catalysed by 3-deoxy-D-manno-octulosonate 8-phosphate phosphatase (KDO 8-P phosphatase): LH86_02900.
4) 3-Deoxy-D-manno-octulosonate <=> CMP-3-deoxy-D-manno-octulosonate. CTP + 3-Deoxy-D-manno-octulosonate <=> Diphosphate + CMP-3-deoxy-D-manno-octulosonate (R03351, EC 2.7.7.38). Catalysed by 3-deoxy-manno-octulosonate cytidylyltransferase (CMP-KDO synthetase): LH86_12200.

Reaction sequence 50:
1) beta-D-Glucose 6-phosphate <=> D-Glucono-1,5-lactone 6-phosphate. Reaction R02736 (LH86_18020), as in step 1 of reaction sequence 6.
2) D-Glucono-1,5-lactone 6-phosphate <=> 6-Phospho-D-gluconate. Reaction R02035 (LH86_07345, LH86_11295), as in step 2 of reaction sequence 6.
3) 6-Phospho-D-gluconate <=> 2-Dehydro-3-deoxy-6-phospho-D-gluconate. 6-Phospho-D-gluconate <=> 2-Dehydro-3-deoxy-6-phospho-D-gluconate + H2O (R02036, EC 4.2.1.12). Catalysed by phosphogluconate dehydratase: LH86_18015.
4) 2-Dehydro-3-deoxy-6-phospho-D-gluconate <=> D-Glyceraldehyde 3-phosphate + Pyruvate (R05605, EC 4.1.2.14). Catalysed by 2-dehydro-3-deoxyphosphogluconate aldolase / (4S)-4-hydroxy-2-oxoglutarate aldolase: LH86_18010; 2-dehydro-3-deoxy-phosphogluconate aldolase: LH86_01815.

Reaction sequence 51:
1) Sulfate <=> Adenylyl sulfate. ATP + Sulfate <=> Diphosphate + Adenylyl sulfate (R00529, EC 2.7.7.4). Catalysed by sulfate adenylyltransferase subunit 1: cysN (LH86_01010); sulfate adenylyltransferase subunit 2: LH86_01015.
2) Adenylyl sulfate <=> 3'-Phosphoadenylyl sulfate. ATP + Adenylyl sulfate <=> ADP + 3'-Phosphoadenylyl sulfate (R00509, EC 2.7.1.25). Catalysed by adenylylsulfate kinase: LH86_01005.
3) 3'-Phosphoadenylyl sulfate <=> Sulfite. Thioredoxin + 3'-Phosphoadenylyl sulfate <=> Thioredoxin disulfide + Sulfite + Adenosine 3',5'-bisphosphate (R02021, EC 1.8.4.8). Catalysed by phosphoadenosine phosphosulfate reductase: LH86_01025.
4) Sulfite <=> Hydrogen sulfide. Hydrogen sulfide + 3 NADP+ + 3 H2O <=> Sulfite + 3 NADPH + 3 H+ (R00858, EC 1.8.1.2). Catalysed by sulfite reductase (NADPH) flavoprotein alpha-component: cysJ (LH86_01035); sulfite reductase (NADPH) hemoprotein beta-component: LH86_01030.

Reaction sequence 52:
1) Glycine + Lipoylprotein <=> [Protein]-S8-aminomethyldihydrolipoyllysine + CO2 (R03425, EC 1.4.4.2). Catalysed by glycine cleavage system P protein (glycine dehydrogenase): LH86_01690.
2) [Protein]-S8-aminomethyldihydrolipoyllysine + Tetrahydrofolate <=> Dihydrolipoylprotein + 5,10-Methylenetetrahydrofolate + Ammonia (R04125, EC 2.1.2.10). Catalysed by glycine cleavage system T protein (aminomethyltransferase): gcvT (LH86_01700).
3) Dihydrolipoylprotein <=> Lipoylprotein. Dihydrolipoylprotein + NAD+ <=> Lipoylprotein + NADH + H+ (R03815, EC 1.8.1.4). Catalysed by dihydrolipoyl dehydrogenase: LH86_09125.
4) From the substrate of step 2: Glycine + Tetrahydrofolate <=> Ammonia + 5,10-Methylenetetrahydrofolate. Glycine + Tetrahydrofolate + NAD+ <=> 5,10-Methylenetetrahydrofolate + Ammonia + CO2 + NADH + H+ (R01221, EC 1.4.1.27). Catalysed by glycine cleavage system P protein (glycine dehydrogenase): LH86_01690; dihydrolipoyl dehydrogenase: LH86_09125; glycine cleavage system T protein (aminomethyltransferase): gcvT; glycine cleavage system H protein: LH86_01695.

Reaction sequence 53:
1) D-Galactose <=> alpha-D-Galactose (R10619, EC 5.1.3.3). Catalysed by aldose 1-epimerase: galM (LH86_11235), LH86_21800.
2) alpha-D-Galactose <=> alpha-D-Galactose 1-phosphate. ATP + alpha-D-Galactose <=> ADP + alpha-D-Galactose 1-phosphate (R01092, EC 2.7.1.6). Catalysed by galactokinase: LH86_11240.
3) alpha-D-Galactose 1-phosphate + UDP-glucose <=> UDP-alpha-D-galactose + D-Glucose 1-phosphate. UDP-glucose + alpha-D-Galactose 1-phosphate <=> D-Glucose 1-phosphate + UDP-alpha-D-galactose (R00955, EC 2.7.7.12). Catalysed by UDPglucose--hexose-1-phosphate uridylyltransferase: LH86_11245.
4) UDP-alpha-D-galactose <=> UDP-glucose. UDP-glucose <=> UDP-alpha-D-galactose (R00291, EC 5.1.3.2). Catalysed by UDP-glucose 4-epimerase: LH86_11250.

Reaction sequence 54:
1) Nitrate <=> Nitrite. Nitrite + Acceptor + H2O <=> Nitrate + Reduced acceptor (R00798, EC 1.7.99.-). Catalysed by nitrate reductase / nitrite oxidoreductase, alpha subunit: narZ (LH86_17330); nitrate reductase / nitrite oxidoreductase, beta subunit: narH (LH86_17325); nitrate reductase gamma subunit: narI (LH86_17315); nitrate reductase (cytochrome): LH86_20945; nitrate reductase (cytochrome), electron transfer subunit: napB (LH86_20940). Alternatively: Nitrate + Hydroquinone <=> Nitrite + Quinone + H2O (R09497, EC 1.7.5.1). Catalysed by nitrate reductase / nitrite oxidoreductase, alpha subunit: narZ; nitrate reductase / nitrite oxidoreductase, beta subunit: narH; nitrate reductase gamma subunit: narI. Alternatively: 2 Ferrocytochrome + Nitrate <=> 2 Ferricytochrome + Nitrite + H2O (R03071, EC 1.9.6.1). Catalysed by nitrate reductase (cytochrome): LH86_20945.
2) Nitrite <=> Ammonia. Ammonia + 3 NAD+ + 2 H2O <=> Nitrite + 3 NADH + 3 H+ (R00787, EC 1.7.1.15). Catalysed by nitrite reductase (NADH) large subunit: LH86_03610; nitrite reductase (NADH) small subunit: nirD (LH86_03615).

Reaction sequence 55:
1) 3-Methyl-2-oxobutanoic acid + Acetyl-CoA <=> alpha-Isopropylmalate. alpha-Isopropylmalate + CoA <=> Acetyl-CoA + 3-Methyl-2-oxobutanoic acid + H2O (R01213, EC 2.3.3.13). Catalysed by 2-isopropylmalate synthase: LH86_08930.
2) alpha-Isopropylmalate => (2R,3S)-3-Isopropylmalate. alpha-Isopropylmalate <=> 2-Isopropylmaleate + H2O (R03968, EC 4.2.1.33). Catalysed by 3-isopropylmalate/(R)-2-methylmalate dehydratase large subunit: LH86_08920, LH86_16230; 3-isopropylmalate/(R)-2-methylmalate dehydratase small subunit: leuD (LH86_08915), LH86_16235. Then: (2R,3S)-3-Isopropylmalate <=> 2-Isopropylmaleate + H2O (R04001, EC 4.2.1.33). Catalysed by 3-isopropylmalate/(R)-2-methylmalate dehydratase large subunit: LH86_08920, LH86_16230; 3-isopropylmalate/(R)-2-methylmalate dehydratase small subunit: leuD, LH86_16235.
3) (2R,3S)-3-Isopropylmalate <=> 4-Methyl-2-oxopentanoate. (2R,3S)-3-Isopropylmalate + NAD+ <=> (2S)-2-Isopropyl-3-oxosuccinate + NADH + H+ (R04426, EC 1.1.1.85). Catalysed by 3-isopropylmalate dehydrogenase: LH86_08925. Then: 4-Methyl-2-oxopentanoate + CO2 <=> (2S)-2-Isopropyl-3-oxosuccinate (R01652). Non-enzymatic.

Reaction sequence 56 (genes listed for only part of it):
1) Acetyl-CoA <=> Malonyl-CoA. ATP + Acetyl-CoA + HCO3- <=> ADP + Orthophosphate + Malonyl-CoA (R00742, EC 6.4.1.2). Catalysed by acetyl-CoA carboxylase, biotin carboxylase subunit: LH86_03145; acetyl-CoA carboxylase carboxyl transferase subunit alpha: LH86_09405; acetyl-CoA carboxylase carboxyl transferase subunit beta: LH86_20390; acetyl-CoA carboxylase biotin carboxyl carrier protein: LH86_03140.
2) Malonyl-CoA <=> Malonyl-[acyl-carrier protein]. Malonyl-CoA + Acyl-carrier protein <=> CoA + Malonyl-[acyl-carrier protein] (R01626, EC 2.3.1.39). Catalysed by [acyl-carrier-protein] S-malonyltransferase: LH86_13015.
3) From the substrate of step 1: Acetyl-CoA <=> Acetyl-[acyl-carrier protein]. Reaction R01624. No gene is listed for this step.
4) Acetyl-[acyl-carrier protein] + Malonyl-[acyl-carrier protein] <=> Acetoacetyl-[acp]. Reaction R04355 (LH86_20425, LH86_01515, LH86_13030), as in step 1 of reaction sequence 1.
  Alternative to steps 3-4: Acetyl-CoA + Malonyl-[acyl-carrier protein] <=> Acetoacetyl-[acp]. Acetyl-CoA + Malonyl-[acyl-carrier protein] <=> Acetoacetyl-[acp] + CoA + CO2 (R10707, EC 2.3.1.180). Catalysed by 3-oxoacyl-[acyl-carrier-protein] synthase III: LH86_13010.

Reaction sequence 57:
1) Pyruvate + Thiamin diphosphate => 2-(alpha-Hydroxyethyl)thiamine diphosphate. Pyruvate + Thiamin diphosphate <=> 2-(alpha-Hydroxyethyl)thiamine diphosphate + CO2 (R00014, EC 1.2.4.1, 2.2.1.6). Catalysed by pyruvate dehydrogenase E1 component: aceE (LH86_09115); acetolactate synthase I/II/III large subunit: LH86_05870, LH86_08940, LH86_10490, LH86_14790; acetolactate synthase I/III small subunit: ilvH, LH86_10495; acetolactate synthase II small subunit: ilvM.
2) 2-(alpha-Hydroxyethyl)thiamine diphosphate + Enzyme N6-(lipoyl)lysine <=> [Dihydrolipoyllysine-residue acetyltransferase] S-acetyldihydrolipoyllysine + Thiamin diphosphate (R03270, EC 1.2.4.1). Catalysed by pyruvate dehydrogenase E1 component: aceE.
3) [Dihydrolipoyllysine-residue acetyltransferase] S-acetyldihydrolipoyllysine => Acetyl-CoA + Enzyme N6-(dihydrolipoyl)lysine. Acetyl-CoA + Enzyme N6-(dihydrolipoyl)lysine <=> CoA + [Dihydrolipoyllysine-residue acetyltransferase] S-acetyldihydrolipoyllysine (R02569, EC 2.3.1.12). Catalysed by pyruvate dehydrogenase E2 component (dihydrolipoyllysine-residue acetyltransferase): aceF (LH86_09120).
  Alternative to steps 1-3: Pyruvate <=> Acetyl-CoA. Pyruvate + CoA + NAD+ <=> Acetyl-CoA + CO2 + NADH + H+ (R00209, EC 1.2.1.104). Catalysed by pyruvate dehydrogenase E1 component: aceE; dihydrolipoyl dehydrogenase: LH86_09125; pyruvate dehydrogenase E2 component (dihydrolipoyllysine-residue acetyltransferase): aceF. Alternatively: 2 Reduced ferredoxin + Acetyl-CoA + CO2 + 2 H+ <=> 2 Oxidized ferredoxin + Pyruvate + CoA (R01196, EC 1.2.7.1). Catalysed by pyruvate-ferredoxin/flavodoxin oxidoreductase: LH86_15360. Alternatively: Pyruvate + CoA + Oxidized flavodoxin <=> Acetyl-CoA + CO2 + Reduced flavodoxin (R10866, EC 1.2.8.1). Catalysed by pyruvate-ferredoxin/flavodoxin oxidoreductase: LH86_15360.
4) Enzyme N6-(dihydrolipoyl)lysine <=> Enzyme N6-(lipoyl)lysine. Reaction R07618 (LH86_09125), as in step 6 of reaction sequence 4.

Reaction sequence 58:
1) D-Glucose 1-phosphate <=> dTDP-glucose. dTTP + D-Glucose 1-phosphate <=> Diphosphate + dTDP-glucose (R02328, EC 2.7.7.24). Catalysed by glucose-1-phosphate thymidylyltransferase: LH86_19240.
2) dTDP-glucose <=> dTDP-4-oxo-6-deoxy-D-glucose. dTDP-glucose <=> dTDP-4-oxo-6-deoxy-D-glucose + H2O (R06513, EC 4.2.1.46). Catalysed by dTDP-glucose 4,6-dehydratase: LH86_19250.
3) dTDP-4-oxo-6-deoxy-D-glucose <=> dTDP-4-dehydro-beta-L-rhamnose (R06514, EC 5.1.3.13). Catalysed by dTDP-4-dehydrorhamnose 3,5-epimerase: LH86_19235.
4) dTDP-4-dehydro-beta-L-rhamnose <=> dTDP-L-rhamnose. dTDP-L-rhamnose + NADP+ <=> dTDP-4-dehydro-beta-L-rhamnose + NADPH + H+ (R02777, EC 1.1.1.133). Catalysed by dTDP-4-dehydrorhamnose reductase: LH86_19245.

Reaction sequence 59 (genes listed for only part of it):
1) D-Glucose 1-phosphate <=> UDP-glucose. UTP + D-Glucose 1-phosphate <=> Diphosphate + UDP-glucose (R00289, EC 2.7.7.9). Catalysed by UTP--glucose-1-phosphate uridylyltransferase: LH86_17230, LH86_19255.
2) UDP-glucose <=> Amylose. Reaction R00292. No gene is listed for this step.
3) From the substrate of step 1: D-Glucose 1-phosphate <=> ADP-glucose. ATP + D-Glucose 1-phosphate <=> Diphosphate + ADP-glucose (R00948, EC 2.7.7.27). Catalysed by glucose-1-phosphate adenylyltransferase: glgC (LH86_03870).
4) ADP-glucose <=> Amylose. ADP-glucose + Amylose <=> ADP + Amylose (R02421, EC 2.4.1.21). Catalysed by starch synthase: glgA (LH86_03865).
5) Amylose <=> Starch (R02110, EC 2.4.1.18). Catalysed by 1,4-alpha-glucan branching enzyme: LH86_03880.

Reaction sequence 60:
1) Octanoyl-[acp] <=> [Lipoyl-carrier protein E2]-N6-octanoyl-L-lysine. Octanoyl-[acp] + Lipoyl-carrier protein E2 <=> [Lipoyl-carrier protein E2]-N6-octanoyl-L-lysine + Acyl-carrier protein (R12427, EC 2.3.1.181). Catalysed by lipoyl(octanoyl) transferase: LH86_10800.
2) [Lipoyl-carrier protein E2]-N6-octanoyl-L-lysine <=> Enzyme N6-(dihydrolipoyl)lysine. [Lipoyl-carrier protein E2]-N6-octanoyl-L-lysine + [Fe-S] cluster scaffold protein carrying a [4Fe-4S]2+ cluster + 2 S-Adenosyl-L-methionine + 2 Reduced [2Fe-2S] ferredoxin + 8 H+ <=> Enzyme N6-(dihydrolipoyl)lysine + [Fe-S] cluster scaffold protein + 2 Hydrogen sulfide + 4 Fe2+ + 2 L-Methionine + 2 5'-Deoxyadenosine + 2 Oxidized [2Fe-2S] ferredoxin (R12423, EC 2.8.1.8). Catalysed by lipoyl synthase: LH86_10790.
3) From the substrate of step 1: Octanoyl-[acp] <=> [Glycine cleavage system H]-N6-octanoyl-L-lysine. Octanoyl-[acp] + Glycine cleavage system H <=> [Glycine cleavage system H]-N6-octanoyl-L-lysine + Acyl-carrier protein (R12428, EC 2.3.1.181). Catalysed by lipoyl(octanoyl) transferase: LH86_10800.
4) [Glycine cleavage system H]-N6-octanoyl-L-lysine <=> Dihydrolipoylprotein. [Glycine cleavage system H]-N6-octanoyl-L-lysine + [Fe-S] cluster scaffold protein carrying a [4Fe-4S]2+ cluster + 2 S-Adenosyl-L-methionine + 2 Reduced [2Fe-2S] ferredoxin + 8 H+ <=> Dihydrolipoylprotein + [Fe-S] cluster scaffold protein + 2 Hydrogen sulfide + 4 Fe2+ + 2 L-Methionine + 2 5'-Deoxyadenosine + 2 Oxidized [2Fe-2S] ferredoxin (R12424, EC 2.8.1.8). Catalysed by lipoyl synthase: LH86_10790.

Reaction sequence 61:
1) L-Lysine <=> N6-Hydroxy-L-lysine. L-Lysine + Oxygen + NADPH + H+ <=> N6-Hydroxy-L-lysine + NADP+ + H2O (R00448, EC 1.14.13.59). Catalysed by lysine N6-hydroxylase: LH86_13120.
2) N6-Hydroxy-L-lysine <=> N6-Acetyl-N6-hydroxy-L-lysine. Acetyl-CoA + N6-Hydroxy-L-lysine <=> CoA + N6-Acetyl-N6-hydroxy-L-lysine (R03168, EC 2.3.1.102). Catalysed by acetyl CoA:N6-hydroxylysine acetyl transferase: LH86_13130.
3) N6-Acetyl-N6-hydroxy-L-lysine + Citrate <=> N2-Citryl-N6-acetyl-N6-hydroxy-L-lysine. Citrate + N6-Acetyl-N6-hydroxy-L-lysine + ATP <=> N2-Citryl-N6-acetyl-N6-hydroxy-L-lysine + AMP + Diphosphate (R10090, EC 6.3.2.38). Catalysed by N2-citryl-N6-acetyl-N6-hydroxylysine synthase: LH86_13135.
4) N2-Citryl-N6-acetyl-N6-hydroxy-L-lysine <=> Aerobactin. N2-Citryl-N6-acetyl-N6-hydroxy-L-lysine + N6-Acetyl-N6-hydroxy-L-lysine + ATP <=> Aerobactin + AMP + Diphosphate (R10091, EC 6.3.2.39). Catalysed by aerobactin synthase: LH86_13125.

Reaction sequence 62:
1) 5-(2-Hydroxyethyl)-4-methylthiazole <=> 4-Methyl-5-(2-phosphooxyethyl)thiazole. ATP + 5-(2-Hydroxyethyl)-4-methylthiazole <=> ADP + 4-Methyl-5-(2-phosphooxyethyl)thiazole (R04448, EC 2.7.1.50). Catalysed by hydroxyethylthiazole kinase: LH86_19480.
2) New starting compound: 4-Amino-5-hydroxymethyl-2-methylpyrimidine <=> 4-Amino-2-methyl-5-(phosphooxymethyl)pyrimidine. ATP + 4-Amino-5-hydroxymethyl-2-methylpyrimidine <=> ADP + 4-Amino-2-methyl-5-(phosphooxymethyl)pyrimidine (R03471, EC 2.7.1.49). Catalysed by hydroxymethylpyrimidine/phosphomethylpyrimidine kinase: LH86_19475.
3) 4-Amino-2-methyl-5-(phosphooxymethyl)pyrimidine <=> 4-Amino-5-hydroxymethyl-2-methylpyrimidine diphosphate. Reaction R04509 (LH86_19475), as in step 7 of reaction sequence 19.
4) 4-Amino-5-hydroxymethyl-2-methylpyrimidine diphosphate + 4-Methyl-5-(2-phosphooxyethyl)thiazole <=> Thiamin monophosphate. 4-Amino-5-hydroxymethyl-2-methylpyrimidine diphosphate + 4-Methyl-5-(2-phosphooxyethyl)thiazole <=> Diphosphate + Thiamin monophosphate (R03223, EC 2.5.1.3). Catalysed by thiamine-phosphate pyrophosphorylase: LH86_06385.

Reaction sequence 63:
1) D-Glucose 1-phosphate <=> dTDP-glucose. Reaction R02328 (LH86_19240), as in step 1 of reaction sequence 58.
2) dTDP-glucose <=> dTDP-4-oxo-6-deoxy-D-glucose. Reaction R06513 (LH86_19250), as in step 2 of reaction sequence 58.
3) dTDP-4-oxo-6-deoxy-D-glucose <=> dTDP-4-amino-4,6-dideoxy-D-galactose. dTDP-4-amino-4,6-dideoxy-D-galactose + 2-Oxoglutarate <=> dTDP-4-oxo-6-deoxy-D-glucose + L-Glutamate (R04438, EC 2.6.1.59). Catalysed by dTDP-4-amino-4,6-dideoxygalactose transaminase: LH86_05970.
4) dTDP-4-amino-4,6-dideoxy-D-galactose <=> dTDP-4-acetamido-4,6-dideoxy-alpha-D-galactose. Acetyl-CoA + dTDP-4-amino-4,6-dideoxy-D-galactose <=> CoA + dTDP-4-acetamido-4,6-dideoxy-alpha-D-galactose (R10142, EC 2.3.1.210). Catalysed by dTDP-4-amino-4,6-dideoxy-D-galactose acyltransferase: LH86_05965.

Reaction sequence 64:
1) 3-Phospho-D-glycerate <=> 3-Phosphonooxypyruvate. 3-Phospho-D-glycerate + NAD+ <=> 3-Phosphonooxypyruvate + NADH + H+ (R01513, EC 1.1.1.95). Catalysed by D-3-phosphoglycerate dehydrogenase / 2-oxoglutarate reductase: LH86_01735.

The pathway described above: Metabolic pathways - Cedecea neteri ND14a
KEGG pathway cen01100
